Tyrosine metabolism - Acidithiobacillus caldus SM-1
KEGG pathway acu00350
Organism: Acidithiobacillus caldus SM-1 (Prokaryotes > Bacteria > other Pseudomonadota > Acidithiobacillus)
Genes are placed on KEGG's reference pathway by orthology. The organism may not use every step.
Class: Metabolism > Amino acid metabolism

[Reactions]
L-Tyrosine <=> 3-(4-Hydroxyphenyl)pyruvate. L-Tyrosine + 2-Oxoglutarate <=> 3-(4-Hydroxyphenyl)pyruvate + L-Glutamate (R00734, EC 2.6.1.1, 2.6.1.9). Catalysed by aspartate aminotransferase: Atc_0955; histidinol-phosphate aminotransferase: Atc_0354, Atc_1389.
3-Fumarylpyruvate => Pyruvate + Fumarate. 3-Fumarylpyruvate + H2O <=> Fumarate + Pyruvate (R01085, EC 3.7.1.5). Catalysed by acylpyruvate hydrolase: Atc_1649.
